One subsystem of Lactobacillus reuteri strain 1366 (Tjmoutinho/Lactobacillus), a genome-scale metabolic model of Limosilactobacillus reuteri: 9 reactions and 6 genes.
The model file names no subsystems; reactions are grouped by the subsystem or pathway that their identifiers have in BiGG, VMH, KEGG or MetaCyc, so a group may be only a fragment of its pathway.

1. sn-Glycero-3-phosphocholine glycerophosphohydrolase, EC 3.1.4.2, 3.1.4.46
   H2O + Glycerophosphocholine => H+ + Glycerol-3-phosphate + Choline  (cytosol)
   Genes: 1598_._291_._peg_._672

2. sn-Glycerol-3-phosphate:NADP+ 2-oxidoreductase, EC 1.1.1.94
   NADP + Glycerol-3-phosphate <=> NADPH + H+ + Glycerone-phosphate  (cytosol)
   Genes: 1598_._291_._peg_._1242 or 1598_._291_._peg_._1242

3. sn-Glycerol-3-phosphate:NAD+ 2-oxidoreductase, EC 1.1.1.8, 1.1.1.94
   NAD + Glycerol-3-phosphate <=> NADH + H+ + Glycerone-phosphate  (cytosol)
   Genes: 1598_._291_._peg_._1242 or 1598_._291_._peg_._1242

4. Acyl-CoA:glycerone-phosphate O-acyltransferase, EC 2.3.1.42
   Glycerone-phosphate + Acyl-CoA <=> CoA + Acylglycerone phosphate  (cytosol)
   Genes: 1598_._291_._peg_._1499

5. sn-Glycero-3-phosphoethanolamine glycerophosphohydrolase, EC 3.1.4.2, 3.1.4.46
   H2O + Glycerophosphoethanolamine <=> H+ + Glycerol-3-phosphate + Aminoethanol  (cytosol)
   Genes: 1598_._291_._peg_._672

6. CTP:sn-glycerol-3-phosphate cytidylyltransferase, EC 2.7.7.39
   CTP + Glycerol-3-phosphate => PPi + CDPglycerol  (cytosol)

7. ethanolamine ammonia-lyase (acetaldehyde-forming), EC 4.3.1.7
   Aminoethanol <=> NH3 + Acetaldehyde  (cytosol)
   Genes: 1598_._291_._peg_._471

8. ATP:choline phosphotransferase, EC 2.7.1.32
   ATP + Choline <=> ADP + H+ + Phosphocholine  (cytosol)
   Genes: 1598_._291_._peg_._1268

9. CTP:ethanolamine-phosphate cytidylyltransferase, EC 2.7.7.14
   CTP + Phosphoethanolamine <=> PPi + CDPethanolamine  (cytosol)
   Genes: 1598_._291_._peg_._564

Subsystem: Glycerophospholipid metabolism